Bifidobacterium longum longum ATCC 55813 (cgj-tang/MAMBO_MCMC_run): Methionine Metabolism
Organism: Bifidobacterium longum
10 reactions and 11 genes.
The model file names no subsystems; reactions are grouped by the subsystem or pathway that their identifiers have in BiGG, VMH, KEGG or MetaCyc, so a group may be only a fragment of its pathway.

1. O-acetylhomoserine (thiol)-lyase (AHSERL2), EC 2.5.1.49
   O-Acetyl-L-homoserine + Hydrogen sulfide => acetate + proton + L-homocysteine  (cytosol)
   Genes: 548480.3.peg.406 [g48] or 548480.3.peg.918 [g49]

2. cystathionine beta-synthase (CYSTS), EC 4.2.1.22
   L-homocysteine + L-serine => L-cystathionine + Water  (cytosol)
   Genes: 548480.3.peg.237 [g139]

3. cystathionine g-lyase (CYSTGL), EC 4.4.1.1
   L-cystathionine + Water => 2-Oxobutanoate + L-cysteine + Ammonium  (cytosol)
   Genes: 548480.3.peg.915 [g140] and 548480.3.peg.916 [g141]

4. O-succinylhomoserine lyase (elimination), reversible (SHSL4r), EC 4.2.99.9
   Water + O-Succinyl-L-homoserine <=> 2-Oxobutanoate + proton + Ammonium + Succinate  (cytosol)
   Genes: 0000000.0.peg.236 [g409]

5. O-Acetyl-L-homoserine succinate-lyase (adding cysteine) (METB1), EC 2.5.1.48
   O-Acetyl-L-homoserine + L-cysteine => acetate + L-cystathionine + proton  (cytosol)
   Genes: 548480.3.peg.236 [g307]

6. cystathionine b-lyase (CYSTL), EC 4.4.1.8
   L-cystathionine + Water => L-homocysteine + Ammonium + pyruvate  (cytosol)
   Genes: 548480.3.peg.1080 [g142]

7. homoserine O-succinyltransferase (HSST), EC 2.3.1.46
   L-homoserine + Succinyl-CoA => Coenzyme A + O-Succinyl-L-homoserine  (cytosol)
   Genes: 0000000.0.peg.1781 [g262]

8. O-succinylhomoserine lyase (H2S), irreversible (SHSL2), EC 4.2.99.9
   Hydrogen sulfide + O-Succinyl-L-homoserine => proton + L-homocysteine + Succinate  (cytosol)
   Genes: 548480.3.peg.236 [g307]

9. methionine adenosyltransferase (METAT), EC 1.1.1.40
   ATP + Water + L-methionine => S-Adenosyl-L-methionine + hydrogenphosphate + Diphosphate  (cytosol)
   Genes: 0000000.0.peg.804 [g306]

10. S-ribosylhomocysteine cleavage enzyme (RHCCE), EC 4.4.1.21
   S-Ribosyl-L-homocysteine => 4,5-dihydroxy-2,3-pentanedione + L-homocysteine  (cytosol)
   Genes: 0000000.0.peg.233 [g395]

Genes: 548480.3.peg.406, 548480.3.peg.918, 548480.3.peg.915, 548480.3.peg.916, 548480.3.peg.1080, 548480.3.peg.237, 0000000.0.peg.1781, 0000000.0.peg.804, 548480.3.peg.236, 0000000.0.peg.233, 0000000.0.peg.236